C_acetobutylicum (DriesClose/Validation-PaRMMoSaHN): salicortin biosynthesis
Organism: an organism or community that the file does not name
3 reactions and 4 genes.

1. cyclohexanol:NAD+ oxidoreductase, EC 1.1.1.245
   H+ + NADH + Cyclohexanone ⇌ NAD + Hexalin  (cytosol)
   Genes: BCPNCO_18240
   KEGG R02229; MetaNetX MNXR107392

2. Phenylethylalcohol:NAD+ oxidoreductase, EC 1.1.1.1
   NAD + 2-phenylethanol ⇌ H+ + NADH + alpha-Tolualdehyde  (cytosol)
   Genes: BCPNCO_17245 or BCPNCO_19285 or BCPNCO_19935
   KEGG R02611; MetaNetX MNXR95722

3. 4-Hydroxyphenylethanol:NAD+ oxidoreductase, EC 1.1.1.1
   NAD + Tyrosol ⇌ H+ + NADH + 4-Hydroxyphenylacetaldehyde  (cytosol)
   Genes: BCPNCO_17245 or BCPNCO_19285 or BCPNCO_19935
   KEGG R04304; MetaNetX MNXR108795